Clostridium_perfringens_ATCC_13124_SEED_model (Waschina/gapseqEval): Exchange and demand reactions
Organism: Clostridium perfringens ATCC 13124
77 reactions.

Boundary reactions, extracellular_0, both ways: H+; Nitrite; Pb; PPi; Salicin; Cd2+; GLUM; D-Fructose; H2O; Cu2+; D-Mannitol; (R)-3-Hydroxybutanoate; L-Arginine; Ornithine; Maltose; Nicotinamide ribonucleotide; Glycerol; Zn2+; Sucrose; Dulcose; L-Glutamate; GABA; Ferrichrome; L-Aspartate; N-Acetyl-D-glucosamine; L-Alanine; Ursin; Riboflavin; Sorbitol; D-Alanine; Mg; K+; D-Mannose; L-Lysine; Phosphate; L-Tryptophan; fe3; Co2+; Cl-; Hg2+; Aminoethanol; D-Glucose; Na+; TRHL; HYXN; Sulfate; BIOT; O2; Uracil; CELB; CO2; Spermidine; CoA; Ca2+; Thiamin; H2S2O3; ocdca; Cobinamide; L-Methionine; GTP; Heme; Mn2+; L-Histidine; L-Tyrosine; Menaquinone 7; L-Leucine; Folate; L-Isoleucine; L-Phenylalanine; TTP; L-Valine; 5-Methylthio-D-ribose; L-Cysteine; GMP.

Boundary reactions, cytosol_0, both ways: 4-5-dihydroxy-2-3-pentanedione; glycogen(n-1); Biomass.